364317.0 (lanl/friendlyNets): Amino sugar and nucleotide sugar metabolism
Organism: Verminephrobacter eiseniae
9 reactions and 8 genes.
The model file names no subsystems; reactions are grouped by the subsystem or pathway that their identifiers have in BiGG, VMH, KEGG or MetaCyc, so a group may be only a fragment of its pathway.

- CDP-glucose -> CDP-4-dehydro-6-deoxy-D-glucose + H2O in the cytosol. CDPglucose 4,6-hydro-lyase (EC 4.2.1.45), encoded by WP_265305306.1.
- N-Acetyl-D-glucosamine 6-phosphate + H2O <-> Acetate + D-Glucosamine phosphate in the cytosol. N-Acetyl-D-glucosamine-6-phosphate amidohydrolase (EC 3.5.1.25), encoded by WP_265311278.1.
- H2O + D-Glucosamine phosphate -> NH3 + D-fructose-6-phosphate in the cytosol. D-glucosamine-6-phosphate aminohydrolase (ketol isomerizing) (EC 3.5.99.6), encoded by WP_265305859.1.
- D-Glucosamine1-phosphate <-> D-Glucosamine phosphate in the cytosol. D-Glucosamine 1-phosphate 1,6-phosphomutase (EC 5.4.2.10), encoded by WP_265306718.1.
- NADP + UDP-MurNAc <-> UDP-N-acetylglucosamine enolpyruvate + NADPH + H+ in the cytosol. UDP-N-acetylmuramate:NADP+ oxidoreductase (EC 1.1.1.158, 1.3.1.98), encoded by WP_265304781.1.
- Chitobiose + H2O -> 2 N-Acetyl-D-glucosamine in the cytosol. chitobiose N-acetylglucosaminohydrolase (EC 3.2.1.52), encoded by WP_265307201.1.
- D-Glucosamine1-phosphate + Acetyl-CoA -> N-Acetyl-D-glucosamine1-phosphate + CoA + H+ in the cytosol. Acetyl-CoA:D-glucosamine-1-phosphate N-acetyltransferase (EC 2.3.1.157), encoded by WP_265305788.1 and WP_265305788.1.
- UTP + N-Acetyl-D-glucosamine1-phosphate -> PPi + UDP-N-acetylglucosamine in the cytosol. UTP:N-acetyl-alpha-D-glucosamine-1-phosphate uridylyltransferase (EC 2.7.7.23), encoded by WP_265305788.1 and WP_265305788.1.
- UDP-N-acetylglucosamine + Phosphoenolpyruvate -> Phosphate + UDP-N-acetylglucosamine enolpyruvate in the cytosol. Phosphoenolpyruvate:UDP-N-acetyl-D-glucosamine 1-carboxyvinyl-transferase (EC 2.5.1.7), encoded by WP_265304058.1.

Genes: WP_265305306.1, WP_265311278.1, WP_265305859.1, WP_265304781.1, WP_265304058.1, WP_265307201.1, WP_265305788.1, WP_265306718.1